Nicotinate and nicotinamide metabolism in Corynebacterium pseudotuberculosis (strain I19)
Subsystem of Path2Models BMID000000142662, a genome-scale metabolic model of Corynebacterium pseudotuberculosis (strain I19). It holds 12 reactions and 7 genes.
The model assigns no subsystems; reactions are grouped by the KEGG pathway of their KEGG reaction, so a group may be only a fragment of its pathway. Arrows are two-way because the pipeline did not curate directions.

1. Nicotinamide amidohydrolase (MNXR3835_i), EC 3.5.1.19
   H2O + nicotinamide <-> NH4(+) + nicotinate  (intracellular)
   Genes: CpI19_1648

2. Nicotinate D-ribonucleoside:orthophosphate ribosyltransferase (MNXR3856_i), EC 2.4.2.1
   H(+) + nicotinate + alpha-D-ribose 1-phosphate(2-) <-> beta-D-ribosylnicotinate + phosphate  (intracellular)
   Genes: CpI19_0162

3. Nicotinate D-ribonucleotide:diphosphate phosphoribosyltransferase (MNXR55749_i), EC 2.4.2.11
   H(+) + nicotinate + 5-phosphoribosyl diphosphate <-> diphosphate(3-) + nicotinate beta-D-ribonucleotide  (intracellular)
   Genes: CpI19_1671

4. Deamino-NAD+ nucleotidohydrolase (MNXR1659_i), EC 3.6.1.22, 3.6.1.9
   H2O + deamido-NAD(2-) <-> 2 H(+) + AMP + nicotinate beta-D-ribonucleotide  (intracellular)
   Genes: CpI19_0546

5. ATP:nicotinamide-nucleotide adenylyltransferase (MNXR3836_i), EC 2.7.7.1, 2.7.7.18
   H(+) + nicotinate beta-D-ribonucleotide + ATP <-> diphosphate(3-) + deamido-NAD(2-)  (intracellular)
   Genes: CpI19_1584

6. deamido-NAD+:ammonia ligase (AMP-forming) (MNXR3769_i), EC 6.3.1.5, 6.3.5.1
   H(+) + diphosphate(3-) + AMP + NAD(+) <-> NH4(+) + ATP + deamido-NAD(2-)  (intracellular)
   Genes: CpI19_1688

7. Deamido-NAD+:L-glutamine amido-ligase (AMP-forming) (MNXR33034_i), EC 6.3.1.5, 6.3.5.1
   H2O + ATP + deamido-NAD(2-) + L-glutamine zwitterion <-> H(+) + diphosphate(3-) + AMP + NAD(+) + L-glutamate  (intracellular)
   Genes: CpI19_1688

8. NAD+ phosphohydrolase (MNXR3745_i), EC 3.6.1.22, 3.6.1.9, 6.5.1.2
   H2O + NAD(+) <-> 2 H(+) + AMP + beta-nicotinamide D-ribonucleotide  (intracellular)
   Genes: CpI19_0546

9. ATP:nicotinamide-nucleotide adenylyltransferase (MNXR3827_i), EC 2.7.7.1, 2.7.7.18
   H(+) + ATP + beta-nicotinamide D-ribonucleotide <-> diphosphate(3-) + NAD(+)  (intracellular)
   Genes: CpI19_1584

10. ATP:NAD+ 2'-phosphotransferase (MNXR3759_i), EC 2.7.1.23
   H(+) + NADP(+) + ADP <-> ATP + NAD(+)  (intracellular)
   Genes: CpI19_0965

11. NADPH:NAD+ oxidoreductase (MNXR3771_i), EC 1.6.1.1, 1.6.1.2
   NADPH + NAD(+) <-> NADH(2-) + NADP(+)  (intracellular)
   Genes: CpI19_0965

12. N-Ribosylnicotinamide:orthophosphate ribosyltransferase (MNXR4360_i), EC 2.4.2.1
   H(+) + nicotinamide + alpha-D-ribose 1-phosphate(2-) <-> beta-nicotinamide D-riboside + phosphate  (intracellular)
   Genes: CpI19_0162

Genes: CpI19_0546, CpI19_0162, CpI19_1584, CpI19_1688, CpI19_1671, CpI19_1648, CpI19_0965